A KEGG organism pathway
Organism: Yersinia pestis Nepal516 (biovar Antiqua) (Prokaryotes > Bacteria > Enterobacteria > Yersinia)
Projected from a reference pathway through KEGG orthologs, so not all of it need apply to this organism.

Interactions and regulation (reference wiring, genes placed by orthology)
  YPN_2566 [ompF] activates beta-Lactam antibiotics.
  beta-Lactam antibiotics inhibits YPN_3921 [mrcA], YPN_1089 [mrdA], YPN_0415 [ftsI] and the complex of YPN_0605 [acrB]/YPN_0957 [acrB]/YPN_3231 [acrB] + YPN_0604 [acrA]/YPN_0958 [acrA]/YPN_3232 [acrA] + YPN_0480 [tolC]/YPN_0521 [tolC]/YPN_0606 [oprM].
  beta-Lactam antibiotics indirectly activates YPN_0929 [ampG] and YPN_1648 [oppA] group (YPN_1648 [oppA], YPN_1799 [oppA], YPN_1649 [oppB], YPN_1650 [oppC], YPN_1651 [oppD], YPN_1652 [oppF]).
  YPN_1648 [oppA] group indirectly activates YPN_2014 [nagZ].
  YPN_0929 [ampG] indirectly activates YPN_2014 [nagZ].
  YPN_2755 [ompC] activates beta-Lactam antibiotics.

Genes
  YPN_2566: outer membrane porin C protein [K09476]
  YPN_2755: outer membrane protein C, porin [K09475]
  YPN_0929: Beta-lactamase induction signal transducer AmpG [K08218]
  YPN_2014: beta-N-acetylhexosaminidase. Glycosyl Hydrolase family 3 [K01207; EC 3.2.1.52]
  YPN_1648: periplasmic oligopeptide-binding protein precursor [K15580]
  YPN_1799: periplasmic murein peptide-binding protein [K15580]
  YPN_1649: oligopeptide transport system permease protein [K15581]
  YPN_1650: oligopeptide transport system permease protein [K15582]
  YPN_1651: oligopeptide transport ATP-binding protein [K15583]
  YPN_1652: oligopeptide transport ATP-binding protein [K10823]
  YPN_0604: multidrug efflux protein [K03585]
  YPN_0958: multidrug efflux protein [K03585]
  YPN_3232: drug efflux protein [K03585]
  YPN_0605: multidrug efflux protein [K18138]
  YPN_0957: multidrug efflux protein [K18138]
  YPN_3231: integral membrane efflux protein [K18138]
  YPN_0606: outer membrane efflux lipoprotein [K18139]
  YPN_0480: membrane protein [K12340]
  YPN_0521: ABC-transporter outer membrane component [K12340]
  YPN_3921: penicillin-binding protein [K05366; EC 2.4.99.28, 3.4.16.4]
  YPN_1089: peptidoglycan glycosyltransferase [K05515; EC 3.4.16.4]
  YPN_0415: peptidoglycan synthetase FtsI [K03587; EC 3.4.16.4]

The pathway described above: beta-Lactam resistance - Yersinia pestis Nepal516 (biovar Antiqua)
KEGG pathway ypn01501
Class: Human Diseases > Drug resistance: antimicrobial
